A KEGG organism pathway
Organism: Dyella stictolepturae 20L07 (Prokaryotes > Bacteria > other Gammaproteobacteria > Lysobacterales)
The steps and any description are KEGG's general ones. This genome's genes are matched to them by orthology.
Only part of this genome's gene assignments is listed here.

Reactions
* dTMP => dTDP. ATP + dTMP <=> ADP + dTDP (R02094, EC 2.7.4.9). Catalysed by dTMP kinase: tmk (ACQZ29_06125).
* Xanthosine 5'-phosphate => GMP. ATP + Xanthosine 5'-phosphate + Ammonia <=> AMP + Diphosphate + GMP (R01230, EC 6.3.5.2). Catalysed by GMP synthase (glutamine-hydrolysing): guaA (ACQZ29_08925).
* Xanthosine 5'-phosphate => GMP. ATP + Xanthosine 5'-phosphate + L-Glutamine + H2O <=> AMP + Diphosphate + GMP + L-Glutamate (R01231, EC 6.3.5.2). Catalysed by GMP synthase (glutamine-hydrolysing): guaA.
* dUMP => dUDP. ATP + dUMP <=> ADP + dUDP (R02098, EC 2.7.4.9). Catalysed by dTMP kinase: tmk.
* dCTP => dUTP. dCTP + H2O <=> dUTP + Ammonia (R02325, EC 3.5.4.13). Catalysed by dCTP deaminase: dcd (ACQZ29_11065).
* dTTP => dTMP. dTTP + H2O <=> dTMP + Diphosphate (R11323, EC 3.6.1.9). Catalysed by nucleoside triphosphate diphosphatase: mazG (ACQZ29_02475).
* ATP => AMP. ATP + H2O <=> AMP + Diphosphate (R00087, EC 3.6.1.9). Catalysed by nucleoside triphosphate diphosphatase: mazG.
* GTP => GMP. GTP + H2O <=> GMP + Diphosphate (R00426, EC 3.6.1.9). Catalysed by nucleoside triphosphate diphosphatase: mazG.
* UTP => UMP. UTP + H2O <=> UMP + Diphosphate (R00662, EC 3.6.1.9). Catalysed by nucleoside triphosphate diphosphatase: mazG.
* CTP => CMP. CTP + H2O <=> CMP + Diphosphate (R00515, EC 3.6.1.9). Catalysed by nucleoside triphosphate diphosphatase: mazG.

This pathway is Nucleotide metabolism - Dyella stictolepturae 20L07.
KEGG pathway dsg01232
Class: Pathway map
